One subsystem of 1118059.3 (emmamglass/ProbioticsAndWomensHealth), a genome-scale metabolic model of Kallipyga massiliensis ph2: 3 reactions and 6 genes.
The model file names no subsystems; reactions are grouped by the subsystem or pathway that their identifiers have in BiGG, VMH, KEGG or MetaCyc, so a group may be only a fragment of its pathway.
Identifiers like capr:EQM14_10115 are KEGG genes, often of other species, which seem to stand in for this genome's matching genes.

- NADH + 2 H+ + Hydroxylamine -> H2O + NAD + NH3 in the cytosol. Hydroxylamine Reductase (Nadh) (EC 1.7.1.10, 1.7.99.1), encoded by capr:EQM14_10115 or mew:MSWAN_2151 or afn:Acfer_0367.
- Carbamate + ATP <-> ADP + Carbamoylphosphate in the cytosol. ATP:carbamate phosphotransferase (EC 2.7.2.2), encoded by erh:ERH_0797 or haxi:HAALTHF_04080n.
- N2 + 16 H2O + 16 ATP + 8 Reducedferredoxin <-> 16 ADP + 16 Phosphate + 2 NH3 + 6 H+ + 8 Oxidizedferredoxin + H2 in the cytosol. reduced ferredoxin:dinitrogen oxidoreductase (ATP-hydrolysing) (EC 1.18.6.1), encoded by fva:FV113G1_32030.

Subsystem: Nitrogen metabolism